Cardiolipin Biosynthesis CL(14:1(11Z)/14:1(9Z)/20:0/20:1(13Z)) (SMP0008806, PW009664)

Organism: Saccharomyces cerevisiae
Category: Metabolic

Description
The biosynthesis of cardiolipin (CL) begins in the endoplasmic reticulum. Glycerone phosphate interacts with an NADPH resulting in the release of NADP and glycerol 3-phosphate. Glycerol 3-phosphate reacts with glycerol-3-phosphate O-acyltransferase resulting in the release of 1-acyl-sn-glycerol 3-phosphate (lysophosphatidic acid or LysoPA). The resulting compound reacts with an acyl-CoA via lysophosphatidate acyltransferase, resulting in the release of a phosphatidic acid (PA or 1,2-diacyl-sn-glycerol 3-phosphate). Phosphatidic acid is transported to the mitochondrial outer membrane. Once in, it gets transported into the mitochondrial inner membrane. The phosphatidic acid reacts with cytidine triphosphate through a phosphatidate cytidyltransferase resulting in the release of a CDP-diacylglycerol (CDP-DG). The resulting compound reacts with a glycerol 3-phosphate through a CDP-diacylglycerol-glycerol-3-phosphate 3-phosphatidyltransferase resulting in the release of cytidine monophosphate and phosphatidylglycerophosphate (PGP). PGP reacts with phosphatidylglycerophosphatase GEP4 resulting in the release of phosphatidylglycerol (PG). PG reacts with a CDP-DG through a cardiolipin synthase resulting in the release of CL and cytidine monophosphate. Cardiolipin remodelling begins with the removal of an acyl chain to form 1-monolysocardiolipin (1-MLCL) via the lipase Cld1p. This is followed by the enzyme Taz1p transferring an acyl chain from a phospholipid (e.g. phosphatidylcholine) to reform cardiolipin.

Steps
1. Hydrogen Ion + Glycerone phosphate + NADPH => NADP + Glycerol 3-phosphate
2. (2E)-Hexadecenoyl-CoA + Glycerol 3-phosphate => Coenzyme A + 1-palmitoylglycerol 3-phosphate; enzyme: Glycerol-3-phosphate O-acyltransferase (GPT2, SCT1)
3. Palmityl-CoA + 1-palmitoylglycerol 3-phosphate => Coenzyme A + PA(14:1(11Z)/14:1(9Z)); enzyme: oleoyl-CoA: lysophosphatidate acyltransferase (LOA1, ALE1, TGL4, SLC1, TGL5)
4. Transport: PA(14:1(11Z)/14:1(9Z)) [Mitochondrial Outer Membrane] => PA(14:1(11Z)/14:1(9Z)) [Inner Membrane]; transporter: Ups1/Mdm35p heterodimer (UPS1, MDM35)
5. Transport: PA(14:1(11Z)/14:1(9Z)) [Endoplasmic Reticulum] => PA(14:1(11Z)/14:1(9Z)) [Mitochondrial Outer Membrane]; transporter: ERMES COMPLEX (MMM1, MDM12, MDM10, MDM34)
6. PA(14:1(11Z)/14:1(9Z)) + Cytidine triphosphate + Hydrogen Ion => CDP-DG(14:1(11Z)/14:1(9Z)) + Pyrophosphate; enzyme: Phosphatidate cytidylyltransferase (CDS1, TAM41); EC 2.7.7.41
7. CDP-DG(14:1(11Z)/14:1(9Z)) + Glycerol 3-phosphate => Cytidine monophosphate + PGP(16:0/16:0) + Hydrogen Ion; enzyme: CDP-diacylglycerol--glycerol-3-phosphate 3-phosphatidyltransferase (PGS1); EC 2.7.8.5
8. Water + PGP(16:0/16:0) => PG(16:0/16:0) + Phosphate; enzyme: Phosphatidylglycerophosphatase GEP4, mitochondrial (GEP4); EC 3.1.3.27
9. PG(16:0/16:0) + CDP-DG(20:0/20:1(13Z)) => Cytidine monophosphate + CL(14:1(11Z)/14:1(9Z)/20:0/20:1(13Z)) + Hydrogen Ion; enzyme: Cardiolipin synthase (CMP-forming) (CRD1); EC 2.7.8.41
10. CL(14:1(11Z)/14:1(9Z)/20:0/20:1(13Z)) => CL(14:1(11Z)/14:1(9Z)/20:0/20:1(13Z)) (the change is not specified)
11. CL(14:1(11Z)/14:1(9Z)/20:0/20:1(13Z)) => 1-MLCL(0:0/16:0/16:0/16:0); enzyme: lipase Cldp1 (CENPK1137D_3078)
12. 1-MLCL(0:0/16:0/16:0/16:0) => 2-MLCL(16:0/16:0/16:0/0:0)
13. 2-MLCL(16:0/16:0/16:0/0:0) => 2-MLCL(16:0/16:0/16:0/0:0) (the change is not specified)
14. 2-MLCL(16:0/16:0/16:0/0:0) => CL(14:1(11Z)/14:1(9Z)/20:0/20:1(13Z)); enzyme: transacylase Taz1p (CENPK1137D_1833)

Proteins
Glycerol-3-phosphate O-acyltransferase 2 (GPT2, P36148); Glycerol-3-phosphate O-acyltransferase 1 (SCT1, P32784); acyl-CoA:lyso-phospholipid acyltransferase (ALE1, Q08548); Probable 1-acyl-sn-glycerol-3-phosphate acyltransferase (SLC1, P33333); Lipase 4 (TGL4, P36165); Lysophosphatidic acid:oleoyl-CoA acyltransferase 1 (LOA1, Q06508); Lipase 5 (TGL5, Q12043); CDP-diacylglycerol--glycerol-3-phosphate 3-phosphatidyltransferase (PGS1, P25578); Phosphatidate cytidylyltransferase, mitochondrial (TAM41, P53230); Phosphatidylglycerophosphatase GEP4, mitochondrial (GEP4, P38812); Protein UPS1, mitochondrial (UPS1, Q05776); Mitochondrial distribution and morphology protein 34 (MDM34, P53083); Phosphatidate cytidylyltransferase (CDS1, P38221); Mitochondrial distribution and morphology protein 35 (MDM35, O60200); Maintenance of mitochondrial morphology protein 1 (MMM1, P41800); Mitochondrial distribution and morphology protein 10 (MDM10, P18409); Mitochondrial distribution and morphology protein 12 (MDM12, Q92328); Cardiolipin synthase (CMP-forming) (CRD1, Q07560); lipase Cldp1 (CENPK1137D_3078, N1P9W4); transacylase Taz1p (CENPK1137D_1833, N1NWI7)

Metabolites
(2E)-Hexadecenoyl-CoA; 1-MLCL(0:0/16:0/16:0/16:0); 1-palmitoylglycerol 3-phosphate; 2-MLCL(16:0/16:0/16:0/0:0); CDP-DG(14:1(11Z)/14:1(9Z)); CDP-DG(20:0/20:1(13Z)); CL(14:1(11Z)/14:1(9Z)/20:0/20:1(13Z)); Coenzyme A; Cytidine monophosphate; Cytidine triphosphate; Glycerol 3-phosphate; Glycerone phosphate; Hydrogen Ion; NADP; NADPH; PA(14:1(11Z)/14:1(9Z)); PG(16:0/16:0); PGP(16:0/16:0); Palmityl-CoA; Phosphate; Pyrophosphate; Water